# Biosynthesis of amino acids - Flavobacterium sp. GSB-24
KEGG pathway flf01230
Organism: Flavobacterium sp. GSB-24 (Prokaryotes > Bacteria > Bacteroidota > Flavobacterium)
Projected from a reference pathway through KEGG orthologs, so not all of it need apply to this organism.
Only part of this genome's gene assignments is listed here.
Class: Pathway map

This map presents a modular architecture of the biosynthesis pathways of twenty amino acids, which may be viewed as consisting of the core part and its extensions. The core part is the KEGG module for conversion of three-carbon compounds from glyceraldehyde-3P to pyruvate, together with the pathways around serine and glycine. This KEGG module is the most conserved one in the KEGG MODULE database and is found in almost all the completely sequenced genomes. The extensions are the pathways containing the reaction modules RM001, RM033, RM032, and RM002 for biosynthesis of branched-chain amino acids (left) and basic amino acids (bottom), and the pathways for biosynthesis of histidine and aromatic amino acids (top right). It is interesting to note that the so-called essential amino acids that cannot be synthesized in human and other organisms generally appear in these extensions. Furthermore, the bottom extension of basic amino acids appears to be most divergent containing multiple pathways for lysine biosynthesis and multiple gene sets for arginine biosynthesis.

## Valine/isoleucine biosynthesis, pyruvate => valine / 2-oxobutanoate => isoleucine (module M00019, complete in this genome)
Step 1: Pyruvate => (S)-2-Acetolactate. (S)-2-Acetolactate + CO2 <=> 2 Pyruvate (R00226, EC 2.2.1.6). Catalysed by acetolactate synthase I/II/III large subunit: ilvB (FLGSB24_31650).
Step 2: (S)-2-Acetolactate <=> 3-Hydroxy-3-methyl-2-oxobutanoic acid (R05071, EC 1.1.1.86). Catalysed by ketol-acid reductoisomerase: ilvC (FLGSB24_31670).
Step 3: 3-Hydroxy-3-methyl-2-oxobutanoic acid => (R)-2,3-Dihydroxy-3-methylbutanoate. (R)-2,3-Dihydroxy-3-methylbutanoate + NADP+ <=> 3-Hydroxy-3-methyl-2-oxobutanoic acid + NADPH + H+ (R04440, EC 1.1.1.86). Catalysed by ketol-acid reductoisomerase: ilvC.
  Alternative to steps 2-3: (S)-2-Acetolactate => (R)-2,3-Dihydroxy-3-methylbutanoate. (R)-2,3-Dihydroxy-3-methylbutanoate + NADP+ <=> (S)-2-Acetolactate + NADPH + H+ (R04439, EC 1.1.1.86). Catalysed by ketol-acid reductoisomerase: ilvC.
Step 4: (R)-2,3-Dihydroxy-3-methylbutanoate => 3-Methyl-2-oxobutanoic acid. (R)-2,3-Dihydroxy-3-methylbutanoate <=> 3-Methyl-2-oxobutanoic acid + H2O (R04441, EC 4.2.1.9). Catalysed by dihydroxy-acid dehydratase: ilvD (FLGSB24_31640).
Step 5: 3-Methyl-2-oxobutanoic acid <=> L-Valine. L-Valine + 2-Oxoglutarate <=> 3-Methyl-2-oxobutanoic acid + L-Glutamate (R01214, EC 2.6.1.42). Catalysed by branched-chain amino acid aminotransferase: FLGSB24_01320, FLGSB24_41180.
Step 6: New starting compound: 2-Oxobutanoate => (S)-2-Aceto-2-hydroxybutanoate. Pyruvate + 2-Oxobutanoate <=> (S)-2-Aceto-2-hydroxybutanoate + CO2 (R08648, EC 2.2.1.6). Catalysed by acetolactate synthase I/II/III large subunit: ilvB.
Step 7: (S)-2-Aceto-2-hydroxybutanoate <=> (R)-3-Hydroxy-3-methyl-2-oxopentanoate (R05069, EC 1.1.1.86). Catalysed by ketol-acid reductoisomerase: ilvC.
Step 8: (R)-3-Hydroxy-3-methyl-2-oxopentanoate => (R)-2,3-Dihydroxy-3-methylpentanoate. (R)-2,3-Dihydroxy-3-methylpentanoate + NADP+ <=> (R)-3-Hydroxy-3-methyl-2-oxopentanoate + NADPH + H+ (R05068, EC 1.1.1.86). Catalysed by ketol-acid reductoisomerase: ilvC.
Step 9: (R)-2,3-Dihydroxy-3-methylpentanoate => (S)-3-Methyl-2-oxopentanoic acid. (R)-2,3-Dihydroxy-3-methylpentanoate <=> (S)-3-Methyl-2-oxopentanoic acid + H2O (R05070, EC 4.2.1.9). Catalysed by dihydroxy-acid dehydratase: ilvD.
Step 10: (S)-3-Methyl-2-oxopentanoic acid <=> L-Isoleucine. L-Isoleucine + 2-Oxoglutarate <=> (S)-3-Methyl-2-oxopentanoic acid + L-Glutamate (R02199, EC 2.6.1.42). Catalysed by branched-chain amino acid aminotransferase: FLGSB24_01320, FLGSB24_41180.

## Histidine biosynthesis, PRPP => histidine (module M00026, complete in this genome)
Step 1: 5-Phospho-alpha-D-ribose 1-diphosphate => 1-(5-Phospho-D-ribosyl)-ATP. 1-(5-Phospho-D-ribosyl)-ATP + Diphosphate <=> ATP + 5-Phospho-alpha-D-ribose 1-diphosphate (R01071, EC 2.4.2.17). Catalysed by ATP phosphoribosyltransferase: hisG (FLGSB24_31510).
Step 2: 1-(5-Phospho-D-ribosyl)-ATP => Phosphoribosyl-AMP. 1-(5-Phospho-D-ribosyl)-ATP + H2O <=> Phosphoribosyl-AMP + Diphosphate (R04035, EC 3.6.1.31). Catalysed by phosphoribosyl-AMP cyclohydrolase / phosphoribosyl-ATP pyrophosphohydrolase: hisIE (FLGSB24_31580).
Step 3: Phosphoribosyl-AMP => 5-(5-Phospho-D-ribosylaminoformimino)-1-(5-phosphoribosyl)-imidazole-4-carboxamide. Phosphoribosyl-AMP + H2O <=> 5-(5-Phospho-D-ribosylaminoformimino)-1-(5-phosphoribosyl)-imidazole-4-carboxamide (R04037, EC 3.5.4.19). Catalysed by phosphoribosyl-AMP cyclohydrolase / phosphoribosyl-ATP pyrophosphohydrolase: hisIE.
Step 4: 5-(5-Phospho-D-ribosylaminoformimino)-1-(5-phosphoribosyl)-imidazole-4-carboxamide <=> N-(5'-Phospho-D-1'-ribulosylformimino)-5-amino-1-(5''-phospho-D-ribosyl)-4-imidazolecarboxamide (R04640, EC 5.3.1.16). Catalysed by phosphoribosylformimino-5-aminoimidazole carboxamide ribotide isomerase: hisA (FLGSB24_31560).
Step 5: N-(5'-Phospho-D-1'-ribulosylformimino)-5-amino-1-(5''-phospho-D-ribosyl)-4-imidazolecarboxamide => D-erythro-1-(Imidazol-4-yl)glycerol 3-phosphate. N-(5'-Phospho-D-1'-ribulosylformimino)-5-amino-1-(5''-phospho-D-ribosyl)-4-imidazolecarboxamide + L-Glutamine <=> D-erythro-1-(Imidazol-4-yl)glycerol 3-phosphate + 1-(5'-Phosphoribosyl)-5-amino-4-imidazolecarboxamide + L-Glutamate (R04558, EC 4.3.2.10). Catalysed by imidazole glycerol-phosphate synthase subunit HisF: hisF (FLGSB24_31570); imidazole glycerol-phosphate synthase subunit HisH: hisH (FLGSB24_31550).
Step 6: D-erythro-1-(Imidazol-4-yl)glycerol 3-phosphate => 3-(Imidazol-4-yl)-2-oxopropyl phosphate. D-erythro-1-(Imidazol-4-yl)glycerol 3-phosphate <=> 3-(Imidazol-4-yl)-2-oxopropyl phosphate + H2O (R03457, EC 4.2.1.19). Catalysed by imidazoleglycerol-phosphate dehydratase / histidinol-phosphatase: hisB (FLGSB24_31540).
Step 7: 3-(Imidazol-4-yl)-2-oxopropyl phosphate => L-Histidinol phosphate. L-Histidinol phosphate + 2-Oxoglutarate <=> 3-(Imidazol-4-yl)-2-oxopropyl phosphate + L-Glutamate (R03243, EC 2.6.1.9). Catalysed by histidinol-phosphate aminotransferase: hisC (FLGSB24_31530).
Step 8: L-Histidinol phosphate => L-Histidinol. L-Histidinol phosphate + H2O <=> L-Histidinol + Orthophosphate (R03013, EC 3.1.3.15). Catalysed by imidazoleglycerol-phosphate dehydratase / histidinol-phosphatase: hisB.
Step 9: L-Histidinol => L-Histidinal. L-Histidinol + NAD+ <=> L-Histidinal + NADH + H+ (R03012, EC 1.1.1.23). Catalysed by histidinol dehydrogenase: hisD (FLGSB24_31520).
Step 10: L-Histidinal => L-Histidine. L-Histidinal + H2O + NAD+ <=> L-Histidine + NADH + H+ (R01163, EC 1.1.1.23). Catalysed by histidinol dehydrogenase: hisD.

## Lysine biosynthesis, DAP aminotransferase pathway, aspartate => lysine (module M00527, complete in this genome)
Step 1: L-Aspartate => 4-Phospho-L-aspartate. ATP + L-Aspartate <=> ADP + 4-Phospho-L-aspartate (R00480, EC 2.7.2.4). Catalysed by aspartate kinase: lysC (FLGSB24_04950).
Step 2: 4-Phospho-L-aspartate => L-Aspartate 4-semialdehyde. L-Aspartate 4-semialdehyde + Orthophosphate + NADP+ <=> 4-Phospho-L-aspartate + NADPH + H+ (R02291, EC 1.2.1.11). Catalysed by aspartate-semialdehyde dehydrogenase: asd (FLGSB24_11750).
Step 3: L-Aspartate 4-semialdehyde => (2S,4S)-4-Hydroxy-2,3,4,5-tetrahydrodipicolinate. L-Aspartate 4-semialdehyde + Pyruvate <=> (2S,4S)-4-Hydroxy-2,3,4,5-tetrahydrodipicolinate + H2O (R10147, EC 4.3.3.7). Catalysed by 4-hydroxy-tetrahydrodipicolinate synthase: dapA (FLGSB24_26250).
Step 4: (2S,4S)-4-Hydroxy-2,3,4,5-tetrahydrodipicolinate => 2,3,4,5-Tetrahydrodipicolinate. 2,3,4,5-Tetrahydrodipicolinate + NAD+ + H2O <=> (2S,4S)-4-Hydroxy-2,3,4,5-tetrahydrodipicolinate + NADH + H+ (R04198, EC 1.17.1.8). Catalysed by 4-hydroxy-tetrahydrodipicolinate reductase: dapB (FLGSB24_01870). Alternatively: 2,3,4,5-Tetrahydrodipicolinate + NADP+ + H2O <=> (2S,4S)-4-Hydroxy-2,3,4,5-tetrahydrodipicolinate + NADPH + H+ (R04199, EC 1.17.1.8). Catalysed by 4-hydroxy-tetrahydrodipicolinate reductase: dapB.
Step 5: 2,3,4,5-Tetrahydrodipicolinate => LL-2,6-Diaminoheptanedioate. LL-2,6-Diaminoheptanedioate + 2-Oxoglutarate <=> 2,3,4,5-Tetrahydrodipicolinate + L-Glutamate + H2O (R07613, EC 2.6.1.83). Catalysed by LL-diaminopimelate aminotransferase: aspC3 (FLGSB24_04720).
Step 6: LL-2,6-Diaminoheptanedioate <=> meso-2,6-Diaminoheptanedioate (R02735, EC 5.1.1.7). Catalysed by diaminopimelate epimerase: dapF (FLGSB24_00140).
Step 7: meso-2,6-Diaminoheptanedioate => L-Lysine. Reaction R00451.

## Glycolysis, core module involving three-carbon compounds (module M00002, complete in this genome)
Step 1: Glycerone phosphate <=> D-Glyceraldehyde 3-phosphate. D-Glyceraldehyde 3-phosphate <=> Glycerone phosphate (R01015, EC 5.3.1.1). Catalysed by triosephosphate isomerase (TIM): tpiA (FLGSB24_25930).
Step 2: D-Glyceraldehyde 3-phosphate <=> 3-Phospho-D-glyceroyl phosphate. D-Glyceraldehyde 3-phosphate + Orthophosphate + NAD+ <=> 3-Phospho-D-glyceroyl phosphate + NADH + H+ (R01061, EC 1.2.1.12). Catalysed by glyceraldehyde 3-phosphate dehydrogenase (phosphorylating): gapA2 (FLGSB24_00160), gapA1 (FLGSB24_02130), gapA3 (FLGSB24_39160).
Step 3: 3-Phospho-D-glyceroyl phosphate <=> 3-Phospho-D-glycerate. ATP + 3-Phospho-D-glycerate <=> ADP + 3-Phospho-D-glyceroyl phosphate (R01512, EC 2.7.2.3). Catalysed by phosphoglycerate kinase: pgk (FLGSB24_08470).
Step 4: 3-Phospho-D-glycerate <=> 2-Phospho-D-glycerate. 2-Phospho-D-glycerate <=> 3-Phospho-D-glycerate (R01518, EC 5.4.2.12). Catalysed by 2,3-bisphosphoglycerate-independent phosphoglycerate mutase: gpmI (FLGSB24_16000).
Step 5: 2-Phospho-D-glycerate <=> Phosphoenolpyruvate. 2-Phospho-D-glycerate <=> Phosphoenolpyruvate + H2O (R00658, EC 4.2.1.11). Catalysed by enolase 1/2/3: eno (FLGSB24_03480).
Step 6: Phosphoenolpyruvate => Pyruvate. ATP + Pyruvate <=> ADP + Phosphoenolpyruvate (R00200, EC 2.7.1.40). Catalysed by pyruvate kinase: pykA (FLGSB24_10150).

## Tryptophan biosynthesis, chorismate => tryptophan (module M00023, complete in this genome)
Step 1: Chorismate => Anthranilate. Chorismate + Ammonia <=> Anthranilate + Pyruvate + H2O (R00985, EC 4.1.3.27). Catalysed by anthranilate synthase component I: trpE (FLGSB24_42180); anthranilate synthase component II: pabA (FLGSB24_42200). Alternatively: Chorismate + L-Glutamine <=> Anthranilate + Pyruvate + L-Glutamate (R00986, EC 4.1.3.27). Catalysed by anthranilate synthase component I: trpE; anthranilate synthase component II: pabA.
Step 2: Anthranilate => N-(5-Phospho-D-ribosyl)anthranilate. Reaction R01073.
Step 3: N-(5-Phospho-D-ribosyl)anthranilate <=> 1-(2-Carboxyphenylamino)-1-deoxy-D-ribulose 5-phosphate (R03509, EC 5.3.1.24). Catalysed by phosphoribosylanthranilate isomerase: trpF (FLGSB24_42230).
Step 4: 1-(2-Carboxyphenylamino)-1-deoxy-D-ribulose 5-phosphate => Indoleglycerol phosphate. 1-(2-Carboxyphenylamino)-1-deoxy-D-ribulose 5-phosphate <=> Indoleglycerol phosphate + CO2 + H2O (R03508, EC 4.1.1.48). Catalysed by indole-3-glycerol phosphate synthase: trpC (FLGSB24_42220).
Step 5: Indoleglycerol phosphate => L-Tryptophan. L-Serine + Indoleglycerol phosphate <=> L-Tryptophan + D-Glyceraldehyde 3-phosphate + H2O (R02722, EC 4.2.1.20). Catalysed by tryptophan synthase alpha chain: trpA (FLGSB24_42260).

## Pentose phosphate pathway, non-oxidative phase, fructose-6P => ribose-5P (module M00007, complete in this genome)
Step 1: D-Fructose 6-phosphate + D-Glyceraldehyde 3-phosphate <=> D-Erythrose 4-phosphate + D-Xylulose 5-phosphate (R01067, EC 2.2.1.1). Catalysed by transketolase: tktA (FLGSB24_00420), tktC (FLGSB24_00430).
Step 2: D-Erythrose 4-phosphate + D-Fructose 6-phosphate <=> Sedoheptulose 7-phosphate + D-Glyceraldehyde 3-phosphate. Sedoheptulose 7-phosphate + D-Glyceraldehyde 3-phosphate <=> D-Erythrose 4-phosphate + D-Fructose 6-phosphate (R08575, EC 2.2.1.2). Catalysed by transaldolase: tal_1 (FLGSB24_18250), tal_2 (FLGSB24_38920).
Step 3: Sedoheptulose 7-phosphate + D-Glyceraldehyde 3-phosphate <=> D-Ribose 5-phosphate + D-Xylulose 5-phosphate (R01641, EC 2.2.1.1). Catalysed by transketolase: tktA, tktC.
Step 4: D-Xylulose 5-phosphate <=> D-Ribulose 5-phosphate. D-Ribulose 5-phosphate <=> D-Xylulose 5-phosphate (R01529, EC 5.1.3.1). Catalysed by ribulose-phosphate 3-epimerase: rpe (FLGSB24_12890).
Step 5: D-Ribulose 5-phosphate <=> D-Ribose 5-phosphate. D-Ribose 5-phosphate <=> D-Ribulose 5-phosphate (R01056, EC 5.3.1.6). Catalysed by ribose 5-phosphate isomerase B: rpiB (FLGSB24_08840).

## Isoleucine biosynthesis, pyruvate => 2-oxobutanoate (module M00535, complete in this genome)
Step 1: Pyruvate => (R)-2-Methylmalate. Reaction R07399.
Step 2: (R)-2-Methylmalate => 2-Methylmaleate. (R)-2-Methylmalate <=> 2-Methylmaleate + H2O (R03896, EC 4.2.1.35). Catalysed by 3-isopropylmalate/(R)-2-methylmalate dehydratase large subunit: leuC (FLGSB24_11630).
Step 3: 2-Methylmaleate => D-erythro-3-Methylmalate. 2-Methylmaleate + H2O <=> D-erythro-3-Methylmalate (R03898, EC 4.2.1.35). Catalysed by 3-isopropylmalate/(R)-2-methylmalate dehydratase large subunit: leuC.
Step 4: D-erythro-3-Methylmalate => 2-Oxobutanoate. 2-Oxobutanoate + CO2 + NADH + H+ <=> D-erythro-3-Methylmalate + NAD+ (R00994, EC 1.1.1.85). Catalysed by 3-isopropylmalate dehydrogenase: leuB_1 (FLGSB24_11600), leuB_2 (FLGSB24_31630).

## Citrate cycle, first carbon oxidation, oxaloacetate => 2-oxoglutarate (module M00010, complete in this genome)
Step 1: Oxaloacetate + Acetyl-CoA => Citrate. Citrate + CoA <=> Acetyl-CoA + H2O + Oxaloacetate (R00351, EC 2.3.3.1). Catalysed by citrate synthase: gltA (FLGSB24_03470).
Step 2: Citrate => Isocitrate. Citrate <=> cis-Aconitate + H2O (R01325, EC 4.2.1.3). Catalysed by aconitate hydratase 2 / 2-methylisocitrate dehydratase: acnB (FLGSB24_17800); aconitate hydratase A / 2-methylisocitrate dehydratase: acnA (FLGSB24_17810), acoA (FLGSB24_28600). Then: Isocitrate <=> cis-Aconitate + H2O (R01900, EC 4.2.1.3). Catalysed by aconitate hydratase 2 / 2-methylisocitrate dehydratase: acnB; aconitate hydratase A / 2-methylisocitrate dehydratase: acnA, acoA. Alternatively: Citrate <=> Isocitrate (R01324, EC 4.2.1.3). Catalysed by aconitate hydratase 2 / 2-methylisocitrate dehydratase: acnB; aconitate hydratase A / 2-methylisocitrate dehydratase: acnA, acoA.
Step 3: Isocitrate => 2-Oxoglutarate. Reaction R01899 then R00268 or R00267 or R00709.

## Proline biosynthesis, glutamate => proline (module M00015, complete in this genome)
Step 1: L-Glutamate => L-Glutamyl 5-phosphate. Reaction R00239.
Step 2: L-Glutamyl 5-phosphate => L-Glutamate 5-semialdehyde. L-Glutamate 5-semialdehyde + Orthophosphate + NADP+ <=> L-Glutamyl 5-phosphate + NADPH + H+ (R03313, EC 1.2.1.41). Catalysed by glutamate-5-semialdehyde dehydrogenase: proA (FLGSB24_26630).
Step 3: L-Glutamate 5-semialdehyde => (S)-1-Pyrroline-5-carboxylate. L-Glutamate 5-semialdehyde <=> (S)-1-Pyrroline-5-carboxylate + H2O (R03314). Non-enzymatic.
Step 4: (S)-1-Pyrroline-5-carboxylate => L-Proline. L-Proline + NADP+ <=> (S)-1-Pyrroline-5-carboxylate + NADPH + H+ (R01251, EC 1.5.1.2). Catalysed by pyrroline-5-carboxylate reductase: proC (FLGSB24_07440).

## Lysine biosynthesis, succinyl-DAP pathway, aspartate => lysine (module M00016, partly present)
Step 1: L-Aspartate => 4-Phospho-L-aspartate. Reaction R00480 (lysC), as in step 1 of module M00527.
Step 2: 4-Phospho-L-aspartate => L-Aspartate 4-semialdehyde. Reaction R02291 (asd), as in step 2 of module M00527.
Step 3: L-Aspartate 4-semialdehyde => (2S,4S)-4-Hydroxy-2,3,4,5-tetrahydrodipicolinate. Reaction R10147 (dapA), as in step 3 of module M00527.
Step 4: (2S,4S)-4-Hydroxy-2,3,4,5-tetrahydrodipicolinate => 2,3,4,5-Tetrahydrodipicolinate. Reaction R04198 (dapB), as in step 4 of module M00527. Alternatively: Reaction R04199 (dapB), as in step 4 of module M00527.
Step 5: 2,3,4,5-Tetrahydrodipicolinate => N-Succinyl-2-L-amino-6-oxoheptanedioate. Succinyl-CoA + 2,3,4,5-Tetrahydrodipicolinate + H2O <=> CoA + N-Succinyl-2-L-amino-6-oxoheptanedioate (R04365, EC 2.3.1.117). Catalysed by 2,3,4,5-tetrahydropyridine-2,6-dicarboxylate N-succinyltransferase: dapD (FLGSB24_23380).
Step 6: N-Succinyl-2-L-amino-6-oxoheptanedioate => N-Succinyl-LL-2,6-diaminoheptanedioate. N-Succinyl-LL-2,6-diaminoheptanedioate + 2-Oxoglutarate <=> N-Succinyl-2-L-amino-6-oxoheptanedioate + L-Glutamate (R04475, EC 2.6.1.17). Catalysed by acetylornithine/N-succinyldiaminopimelate aminotransferase: argD_1 (FLGSB24_24110), argD_2 (FLGSB24_26620).
Step 7: N-Succinyl-LL-2,6-diaminoheptanedioate => LL-2,6-Diaminoheptanedioate. Reaction R02734.
Step 8: LL-2,6-Diaminoheptanedioate => meso-2,6-Diaminoheptanedioate. Reaction R02735 (dapF), as in step 6 of module M00527.
Step 9: meso-2,6-Diaminoheptanedioate => L-Lysine. Reaction R00451.

## Shikimate pathway, phosphoenolpyruvate + erythrose-4P => chorismate (module M00022, partly present)
Step 1: Phosphoenolpyruvate + D-Erythrose 4-phosphate => 2-Dehydro-3-deoxy-D-arabino-heptonate 7-phosphate. Reaction R01826.
Step 2: 2-Dehydro-3-deoxy-D-arabino-heptonate 7-phosphate => 3-Dehydroquinate. 2-Dehydro-3-deoxy-D-arabino-heptonate 7-phosphate <=> 3-Dehydroquinate + Orthophosphate (R03083, EC 4.2.3.4). Catalysed by 3-dehydroquinate synthase: aroB (FLGSB24_32110).
Step 3: 3-Dehydroquinate => 3-Dehydroshikimate. 3-Dehydroquinate <=> 3-Dehydroshikimate + H2O (R03084, EC 4.2.1.10). Catalysed by 3-dehydroquinate dehydratase II: aroQ (FLGSB24_01190).
Step 4: 3-Dehydroshikimate => Shikimate. Reaction R02413.
Step 5: Shikimate => Shikimate 3-phosphate. ATP + Shikimate <=> ADP + Shikimate 3-phosphate (R02412, EC 2.7.1.71). Catalysed by shikimate kinase: aroK (FLGSB24_00470).
Step 6: Shikimate 3-phosphate => 5-O-(1-Carboxyvinyl)-3-phosphoshikimate. Phosphoenolpyruvate + Shikimate 3-phosphate <=> Orthophosphate + 5-O-(1-Carboxyvinyl)-3-phosphoshikimate (R03460, EC 2.5.1.19). Catalysed by 3-phosphoshikimate 1-carboxyvinyltransferase: aroA (FLGSB24_04630).
Step 7: 5-O-(1-Carboxyvinyl)-3-phosphoshikimate => Chorismate. 5-O-(1-Carboxyvinyl)-3-phosphoshikimate <=> Chorismate + Orthophosphate (R01714, EC 4.2.3.5). Catalysed by chorismate synthase: aroC (FLGSB24_39020).

## Methionine biosynthesis, aspartate => homoserine => methionine (module M00017, partly present)
Step 1: L-Aspartate => 4-Phospho-L-aspartate. Reaction R00480 (lysC), as in step 1 of module M00527.
Step 2: 4-Phospho-L-aspartate => L-Aspartate 4-semialdehyde. Reaction R02291 (asd), as in step 2 of module M00527.
Step 3: L-Aspartate 4-semialdehyde => L-Homoserine. Reaction R01773 or R01775.
Step 4: L-Homoserine => O-Succinyl-L-homoserine. Reaction R01777.
Step 5: O-Succinyl-L-homoserine => L-Cystathionine. Reaction R03260.
Step 6: From the product of step 3: L-Homoserine => O-Phospho-L-homoserine. ATP + L-Homoserine <=> ADP + O-Phospho-L-homoserine (R01771, EC 2.7.1.39). Catalysed by homoserine kinase: thrB (FLGSB24_23930).
Step 7: O-Phospho-L-homoserine => L-Cystathionine. Reaction R13363.
Step 8: L-Cystathionine => L-Homocysteine. L-Cystathionine + H2O <=> L-Homocysteine + Ammonia + Pyruvate (R01286, EC 4.4.1.13). Catalysed by cysteine-S-conjugate beta-lyase: FLGSB24_06210.
Step 9: L-Homocysteine => L-Methionine. 5-Methyltetrahydropteroyltri-L-glutamate + L-Homocysteine <=> Tetrahydropteroyltri-L-glutamate + L-Methionine (R04405, EC 2.1.1.14). Catalysed by 5-methyltetrahydropteroyltriglutamate--homocysteine methyltransferase: metE (FLGSB24_13670).

## Ornithine biosynthesis, glutamate => ornithine (module M00028, partly present)
Step 1: L-Glutamate => N-Acetyl-L-glutamate. Reaction R00259.
Step 2: N-Acetyl-L-glutamate => N-Acetyl-L-glutamate 5-phosphate. ATP + N-Acetyl-L-glutamate <=> ADP + N-Acetyl-L-glutamate 5-phosphate (R02649, EC 2.7.2.8). Catalysed by acetylglutamate kinase: argB (FLGSB24_26670).
Step 3: N-Acetyl-L-glutamate 5-phosphate => N-Acetyl-L-glutamate 5-semialdehyde. N-Acetyl-L-glutamate 5-semialdehyde + Orthophosphate + NADP+ <=> N-Acetyl-L-glutamate 5-phosphate + NADPH + H+ (R03443, EC 1.2.1.38). Catalysed by N-acetyl-gamma-glutamyl-phosphate reductase: argC (FLGSB24_26610).
Step 4: N-Acetyl-L-glutamate 5-semialdehyde => N-Acetylornithine. N-Acetylornithine + 2-Oxoglutarate <=> N-Acetyl-L-glutamate 5-semialdehyde + L-Glutamate (R02283, EC 2.6.1.11). Catalysed by acetylornithine/N-succinyldiaminopimelate aminotransferase: argD_1, argD_2.
Step 5: N-Acetylornithine => L-Ornithine. Reaction R00669 or R02282.

## Serine biosynthesis, glycerate-3P => serine (module M00020, partly present)
Step 1: 3-Phospho-D-glycerate <=> 3-Phosphonooxypyruvate. 3-Phospho-D-glycerate + NAD+ <=> 3-Phosphonooxypyruvate + NADH + H+ (R01513, EC 1.1.1.95). Catalysed by D-3-phosphoglycerate dehydrogenase / 2-oxoglutarate reductase: FLGSB24_07400.
Step 2: 3-Phosphonooxypyruvate <=> O-Phospho-L-serine. O-Phospho-L-serine + 2-Oxoglutarate <=> 3-Phosphonooxypyruvate + L-Glutamate (R04173, EC 2.6.1.52). Catalysed by phosphoserine aminotransferase: serC (FLGSB24_22870).
Step 3: O-Phospho-L-serine => L-Serine. Reaction R00582.

## Formaldehyde assimilation, ribulose monophosphate pathway (module M00345, partly present)
Step 1: D-Ribulose 5-phosphate + Formaldehyde <=> D-arabino-Hex-3-ulose 6-phosphate. Reaction R05338.
Step 2: D-arabino-Hex-3-ulose 6-phosphate <=> D-Fructose 6-phosphate. Reaction R05339.
Step 3: D-Fructose 6-phosphate <=> D-Fructose 1,6-bisphosphate. ATP + D-Fructose 6-phosphate <=> ADP + D-Fructose 1,6-bisphosphate (R00756, EC 2.7.1.11). Catalysed by 6-phosphofructokinase 1: pfkA (FLGSB24_39170).
Step 4: D-Fructose 1,6-bisphosphate <=> D-Glyceraldehyde 3-phosphate. D-Fructose 1,6-bisphosphate <=> Glycerone phosphate + D-Glyceraldehyde 3-phosphate (R01068, EC 4.1.2.13). Catalysed by fructose-bisphosphate aldolase, class I: fda (FLGSB24_08280); fructose-bisphosphate aldolase, class II: fbaA (FLGSB24_13150).

## Further reactions
  N-(L-Arginino)succinate => L-Arginine + Fumarate. N-(L-Arginino)succinate <=> Fumarate + L-Arginine (R01086, EC 4.3.2.1). Catalysed by argininosuccinate lyase: argH (FLGSB24_26690).
  L-Threonine => 2-Oxobutanoate. L-Threonine <=> 2-Oxobutanoate + Ammonia (R00996, EC 4.3.1.19). Catalysed by threonine dehydratase: ilvA (FLGSB24_17310).
  L-Methionine => S-Adenosyl-L-methionine. Orthophosphate + Diphosphate + S-Adenosyl-L-methionine <=> ATP + L-Methionine + H2O (R00177, EC 2.5.1.6). Catalysed by S-adenosylmethionine synthetase: metK (FLGSB24_13370).
  S-Adenosyl-L-homocysteine => S-Ribosyl-L-homocysteine. S-Adenosyl-L-homocysteine + H2O <=> S-Ribosyl-L-homocysteine + Adenine (R00194, EC 3.2.2.9). Catalysed by adenosylhomocysteine nucleosidase: mtnN (FLGSB24_01600).
  O-Phospho-L-homoserine => L-Threonine. O-Phospho-L-homoserine + H2O <=> L-Threonine + Orthophosphate (R01466, EC 4.2.3.1). Catalysed by threonine synthase: FLGSB24_23920.
  Prephenate => Phenylpyruvate. Prephenate <=> Phenylpyruvate + H2O + CO2 (R01373, EC 4.2.1.51). Catalysed by prephenate dehydratase: pheA (FLGSB24_04730).
  Phenylpyruvate => L-Phenylalanine. L-Phenylalanine + 2-Oxoglutarate <=> Phenylpyruvate + L-Glutamate (R00694, EC 2.6.1.1, 2.6.1.9). Catalysed by aspartate aminotransferase: aspC1 (FLGSB24_15880), aspC2 (FLGSB24_21220); histidinol-phosphate aminotransferase: hisC.
  Prephenate => 3-(4-Hydroxyphenyl)pyruvate. Prephenate + NAD+ <=> 3-(4-Hydroxyphenyl)pyruvate + CO2 + NADH + H+ (R01728, EC 1.3.1.12). Catalysed by prephenate dehydrogenase: tyrA (FLGSB24_04710).
  3-(4-Hydroxyphenyl)pyruvate => L-Tyrosine. L-Tyrosine + 2-Oxoglutarate <=> 3-(4-Hydroxyphenyl)pyruvate + L-Glutamate (R00734, EC 2.6.1.1, 2.6.1.9). Catalysed by aspartate aminotransferase: aspC1, aspC2; histidinol-phosphate aminotransferase: hisC.
  L-Arogenate => L-Phenylalanine. L-Arogenate <=> L-Phenylalanine + H2O + CO2 (R00691, EC 4.2.1.51). Catalysed by prephenate dehydratase: pheA.
  D-Ribose 5-phosphate => 5-Phospho-alpha-D-ribose 1-diphosphate. ATP + D-Ribose 5-phosphate <=> AMP + 5-Phospho-alpha-D-ribose 1-diphosphate (R01049, EC 2.7.6.1). Catalysed by ribose-phosphate pyrophosphokinase: nadR (FLGSB24_06650), prsA (FLGSB24_09980).
  3-Methyl-2-oxobutanoic acid => alpha-Isopropylmalate. alpha-Isopropylmalate + CoA <=> Acetyl-CoA + 3-Methyl-2-oxobutanoic acid + H2O (R01213, EC 2.3.3.13). Catalysed by 2-isopropylmalate synthase: leuA (FLGSB24_31620).
  alpha-Isopropylmalate => (2R,3S)-3-Isopropylmalate. (2R,3S)-3-Isopropylmalate <=> alpha-Isopropylmalate (R10170, EC 4.2.1.33). Catalysed by 3-isopropylmalate/(R)-2-methylmalate dehydratase large subunit: leuC.
  (2R,3S)-3-Isopropylmalate => 4-Methyl-2-oxopentanoate. (2R,3S)-3-Isopropylmalate + NAD+ <=> 4-Methyl-2-oxopentanoate + CO2 + NADH + H+ (R10052, EC 1.1.1.85). Catalysed by 3-isopropylmalate dehydrogenase: leuB_1, leuB_2.
  L-Aspartate <=> Oxaloacetate. L-Aspartate + 2-Oxoglutarate <=> Oxaloacetate + L-Glutamate (R00355, EC 2.6.1.1). Catalysed by aspartate aminotransferase: aspC1, aspC2.
  L-Glutamate => L-Glutamine. ATP + L-Glutamate + Ammonia <=> ADP + Orthophosphate + L-Glutamine (R00253, EC 6.3.1.2). Catalysed by glutamine synthetase: glnII (FLGSB24_21760), glnA (FLGSB24_21770).
  L-Glutamine => L-Glutamate. 2 L-Glutamate + NADP+ <=> L-Glutamine + 2-Oxoglutarate + NADPH + H+ (R00114, EC 1.4.1.13). Catalysed by glutamate synthase (NADPH) small chain: gltD (FLGSB24_20290).
  L-Threonine <=> Glycine. L-Threonine <=> Glycine + Acetaldehyde (R00751, EC 4.1.2.48). Catalysed by threonine aldolase: ltaE (FLGSB24_23630).
  Glycine <=> L-Serine. 5,10-Methylenetetrahydrofolate + Glycine + H2O <=> Tetrahydrofolate + L-Serine (R00945, EC 2.1.2.1). Catalysed by glycine hydroxymethyltransferase: glyA (FLGSB24_26830).
  L-Serine => Pyruvate. L-Serine <=> Pyruvate + Ammonia (R00220, EC 4.3.1.17, 4.3.1.19). Catalysed by L-serine dehydratase: sdaA (FLGSB24_40720); threonine dehydratase: ilvA.
  (S)-1-Pyrroline-5-carboxylate => L-Proline. L-Proline + NAD+ <=> (S)-1-Pyrroline-5-carboxylate + NADH + H+ (R01248, EC 1.5.1.2). Catalysed by pyrroline-5-carboxylate reductase: proC.
  L-Phenylalanine => L-Tyrosine. Tetrahydrobiopterin + L-Phenylalanine + Oxygen <=> Dihydrobiopterin + L-Tyrosine + H2O (R01795, EC 1.14.16.1). Catalysed by phenylalanine-4-hydroxylase: phhA (FLGSB24_17280).
  O-Acetyl-L-serine => S-Sulfo-L-cysteine. O-Acetyl-L-serine + Thiosulfate <=> S-Sulfo-L-cysteine + Acetate (R03132, EC 2.5.1.144). Catalysed by S-sulfo-L-cysteine synthase (O-acetyl-L-serine-dependent): cysM (FLGSB24_23240).
  L-Histidinol => L-Histidine. L-Histidinol + 2 NAD+ + H2O <=> L-Histidine + 2 NADH + 2 H+ (R01158, EC 1.1.1.23). Catalysed by histidinol dehydrogenase: hisD.
  L-Leucine <=> 4-Methyl-2-oxopentanoate. L-Leucine + 2-Oxoglutarate <=> 4-Methyl-2-oxopentanoate + L-Glutamate (R01090, EC 2.6.1.42). Catalysed by branched-chain amino acid aminotransferase: FLGSB24_01320, FLGSB24_41180.

## Modules complete in this genome
  Lysine biosynthesis, DAP aminotransferase pathway, aspartate => lysine (M00527)
  Valine/isoleucine biosynthesis, pyruvate => valine / 2-oxobutanoate => isoleucine (M00019)
  Tryptophan biosynthesis, chorismate => tryptophan (M00023)
  Histidine biosynthesis, PRPP => histidine (M00026)
  Citrate cycle, first carbon oxidation, oxaloacetate => 2-oxoglutarate (M00010)
  Glycolysis, core module involving three-carbon compounds (M00002)
  PRPP biosynthesis, ribose-5P => PRPP (M00005)
  Pentose phosphate pathway, non-oxidative phase, fructose-6P => ribose-5P (M00007)
  Proline biosynthesis, glutamate => proline (M00015)
  Isoleucine biosynthesis, pyruvate => 2-oxobutanoate (M00535)
  Isoleucine biosynthesis, threonine => 2-oxobutanoate => isoleucine (M00570)
  Leucine biosynthesis, 2-oxoisovalerate => 2-oxoisocaproate (M00432)
